A KEGG organism pathway
Organism: Roseovarius sp. AK1035 (Prokaryotes > Bacteria > Alphaproteobacteria > Roseovarius)
Genes are placed on KEGG's reference pathway by orthology. The organism may not use every step.

## Reaction sequence 1
1. Acetyl-CoA <=> Acetoacetyl-CoA. 2 Acetyl-CoA <=> CoA + Acetoacetyl-CoA (R00238, EC 2.3.1.9). Catalysed by acetyl-CoA C-acetyltransferase: RAK1035_0792, RAK1035_0815, RAK1035_1340, RAK1035_1986.
2. Acetoacetyl-CoA <=> (R)-3-Hydroxybutanoyl-CoA. (R)-3-Hydroxybutanoyl-CoA + NADP+ <=> Acetoacetyl-CoA + NADPH + H+ (R01977, EC 1.1.1.36). Catalysed by acetoacetyl-CoA reductase: RAK1035_0816.
3. (R)-3-Hydroxybutanoyl-CoA <=> Crotonoyl-CoA. (R)-3-Hydroxybutanoyl-CoA <=> Crotonoyl-CoA + H2O (R03027, EC 4.2.1.55). Catalysed by 3-hydroxybutyryl-CoA dehydratase: RAK1035_3265.
4. Crotonoyl-CoA => (2S)-Ethylmalonyl-CoA. (2S)-Ethylmalonyl-CoA + NADP+ <=> Crotonoyl-CoA + CO2 + NADPH + H+ (R09291, EC 1.3.1.85). Catalysed by crotonyl-CoA carboxylase/reductase: RAK1035_1354.
5. (2S)-Ethylmalonyl-CoA <=> (2R)-Ethylmalonyl-CoA (R09979, EC 5.1.99.1). Catalysed by methylmalonyl-CoA/ethylmalonyl-CoA epimerase: RAK1035_0473.
6. (2R)-Ethylmalonyl-CoA <=> (2S)-Methylsuccinyl-CoA (R09292, EC 5.4.99.63). Catalysed by ethylmalonyl-CoA mutase: RAK1035_1351.
7. (2S)-Methylsuccinyl-CoA => 2-Methylfumaryl-CoA. (2S)-Methylsuccinyl-CoA + Electron-transferring flavoprotein <=> 2-Methylfumaryl-CoA + Reduced electron-transferring flavoprotein (R09293, EC 1.3.8.12). Catalysed by (2S)-methylsuccinyl-CoA dehydrogenase: RAK1035_0274.
8. 2-Methylfumaryl-CoA <=> L-erythro-3-Methylmalyl-CoA. L-erythro-3-Methylmalyl-CoA <=> 2-Methylfumaryl-CoA + H2O (R05076, EC 4.2.1.148). Catalysed by 2-methylfumaryl-CoA hydratase: RAK1035_0680.
9. L-erythro-3-Methylmalyl-CoA <=> Propanoyl-CoA + Glyoxylate. Propanoyl-CoA + Glyoxylate <=> L-erythro-3-Methylmalyl-CoA (R00934, EC 4.1.3.24). Catalysed by malyl-CoA/(S)-citramalyl-CoA lyase: RAK1035_1037, RAK1035_2340.
10. Glyoxylate <=> L-Malyl-CoA. L-Malyl-CoA <=> Acetyl-CoA + Glyoxylate (R00473, EC 4.1.3.24). Catalysed by malyl-CoA/(S)-citramalyl-CoA lyase: RAK1035_1037, RAK1035_2340.
11. L-Malyl-CoA => (S)-Malate. L-Malyl-CoA + H2O <=> (S)-Malate + CoA (R10612, EC 3.1.2.30). Catalysed by (3S)-malyl-CoA thioesterase: RAK1035_0677.
12. From the product of step 9: Propanoyl-CoA => (S)-Methylmalonyl-CoA. ATP + Propanoyl-CoA + HCO3- <=> ADP + Orthophosphate + (S)-Methylmalonyl-CoA (R01859, EC 6.4.1.3). Catalysed by propionyl-CoA carboxylase alpha subunit: RAK1035_3912; propionyl-CoA carboxylase beta subunit: RAK1035_3919.
13. (S)-Methylmalonyl-CoA => (R)-Methylmalonyl-CoA. (R)-Methylmalonyl-CoA <=> (S)-Methylmalonyl-CoA (R02765, EC 5.1.99.1). Catalysed by methylmalonyl-CoA/ethylmalonyl-CoA epimerase: RAK1035_0473.
14. (R)-Methylmalonyl-CoA <=> Succinyl-CoA (R00833, EC 5.4.99.2). Catalysed by methylmalonyl-CoA mutase: RAK1035_3908.

## Reaction sequence 2
1. Glycerone phosphate <=> D-Glyceraldehyde 3-phosphate. D-Glyceraldehyde 3-phosphate <=> Glycerone phosphate (R01015, EC 5.3.1.1). Catalysed by triosephosphate isomerase (TIM): RAK1035_3230.
2. D-Glyceraldehyde 3-phosphate <=> 3-Phospho-D-glyceroyl phosphate. D-Glyceraldehyde 3-phosphate + Orthophosphate + NAD+ <=> 3-Phospho-D-glyceroyl phosphate + NADH + H+ (R01061, EC 1.2.1.12, 1.2.1.59). Catalysed by glyceraldehyde 3-phosphate dehydrogenase (phosphorylating): RAK1035_2424, RAK1035_2427, RAK1035_2648; glyceraldehyde-3-phosphate dehydrogenase (NAD(P)+) (phosphorylating): RAK1035_4112. Alternatively: D-Glyceraldehyde 3-phosphate + Orthophosphate + NADP+ <=> 3-Phospho-D-glyceroyl phosphate + NADPH + H+ (R01063, EC 1.2.1.59). Catalysed by glyceraldehyde-3-phosphate dehydrogenase (NAD(P)+) (phosphorylating): RAK1035_4112.
3. 3-Phospho-D-glyceroyl phosphate <=> 3-Phospho-D-glycerate. ATP + 3-Phospho-D-glycerate <=> ADP + 3-Phospho-D-glyceroyl phosphate (R01512, EC 2.7.2.3). Catalysed by phosphoglycerate kinase: RAK1035_3538.
4. 3-Phospho-D-glycerate <=> 2-Phospho-D-glycerate. 2-Phospho-D-glycerate <=> 3-Phospho-D-glycerate (R01518, EC 5.4.2.12). Catalysed by 2,3-bisphosphoglycerate-independent phosphoglycerate mutase: RAK1035_3720.
5. 2-Phospho-D-glycerate <=> Phosphoenolpyruvate. 2-Phospho-D-glycerate <=> Phosphoenolpyruvate + H2O (R00658, EC 4.2.1.11). Catalysed by enolase 1/2/3: RAK1035_3647.
6. Phosphoenolpyruvate => Pyruvate. ATP + Pyruvate <=> ADP + Phosphoenolpyruvate (R00200, EC 2.7.1.40). Catalysed by pyruvate kinase: RAK1035_0708.

## Reaction sequence 3
1. Acetyl-CoA + Oxaloacetate <=> Citrate. Citrate + CoA <=> Acetyl-CoA + H2O + Oxaloacetate (R00351, EC 2.3.3.1). Catalysed by citrate synthase: RAK1035_3376.
2. Citrate => Isocitrate. Citrate <=> cis-Aconitate + H2O (R01325, EC 4.2.1.3). Catalysed by aconitate hydratase: RAK1035_3660. Then: Isocitrate <=> cis-Aconitate + H2O (R01900, EC 4.2.1.3). Catalysed by aconitate hydratase: RAK1035_3660. Alternatively: Citrate <=> Isocitrate (R01324, EC 4.2.1.3). Catalysed by aconitate hydratase: RAK1035_3660.
3. Isocitrate => 2-Oxoglutarate. Isocitrate + NADP+ <=> Oxalosuccinate + NADPH + H+ (R01899, EC 1.1.1.42). Catalysed by isocitrate dehydrogenase: RAK1035_1450. Then: Oxalosuccinate <=> 2-Oxoglutarate + CO2 (R00268, EC 1.1.1.42). Catalysed by isocitrate dehydrogenase: RAK1035_1450. Alternatively: Isocitrate + NADP+ <=> 2-Oxoglutarate + CO2 + NADPH + H+ (R00267, EC 1.1.1.42). Catalysed by isocitrate dehydrogenase: RAK1035_1450.
4. 2-Oxoglutarate + Enzyme N6-(lipoyl)lysine => [Dihydrolipoyllysine-residue succinyltransferase] S-succinyldihydrolipoyllysine. 2-Oxoglutarate + Thiamin diphosphate <=> 3-Carboxy-1-hydroxypropyl-ThPP + CO2 (R00621, EC 1.2.4.2). Catalysed by 2-oxoglutarate dehydrogenase E1 component: RAK1035_0669. Then: 3-Carboxy-1-hydroxypropyl-ThPP + Enzyme N6-(lipoyl)lysine <=> [Dihydrolipoyllysine-residue succinyltransferase] S-succinyldihydrolipoyllysine + Thiamin diphosphate (R03316, EC 1.2.4.2). Catalysed by 2-oxoglutarate dehydrogenase E1 component: RAK1035_0669. Alternatively: 2-Oxoglutarate + Enzyme N6-(lipoyl)lysine <=> [Dihydrolipoyllysine-residue succinyltransferase] S-succinyldihydrolipoyllysine + CO2 (R01700, EC 1.2.4.2). Catalysed by 2-oxoglutarate dehydrogenase E1 component: RAK1035_0669.
5. [Dihydrolipoyllysine-residue succinyltransferase] S-succinyldihydrolipoyllysine => Succinyl-CoA + Enzyme N6-(dihydrolipoyl)lysine. Succinyl-CoA + Enzyme N6-(dihydrolipoyl)lysine <=> CoA + [Dihydrolipoyllysine-residue succinyltransferase] S-succinyldihydrolipoyllysine (R02570, EC 2.3.1.61). Catalysed by 2-oxoglutarate dehydrogenase E2 component (dihydrolipoamide succinyltransferase): RAK1035_0668.
6. Enzyme N6-(dihydrolipoyl)lysine => Enzyme N6-(lipoyl)lysine. Enzyme N6-(dihydrolipoyl)lysine + NAD+ <=> Enzyme N6-(lipoyl)lysine + NADH + H+ (R07618, EC 1.8.1.4). Catalysed by dihydrolipoyl dehydrogenase: RAK1035_0666, RAK1035_3780.
7. Succinyl-CoA <=> Succinate. ATP + Succinate + CoA <=> ADP + Orthophosphate + Succinyl-CoA (R00405, EC 6.2.1.5). Catalysed by succinyl-CoA synthetase alpha subunit: RAK1035_0670, RAK1035_3886, RAK1035_3889; succinyl-CoA synthetase beta subunit: RAK1035_0671, RAK1035_3885.
8. Succinate <=> Fumarate. Quinone + Succinate <=> Hydroquinone + Fumarate (R02164, EC 1.3.5.1). Catalysed by succinate dehydrogenase flavoprotein subunit: RAK1035_0843; succinate dehydrogenase iron-sulfur subunit: RAK1035_0841; succinate dehydrogenase cytochrome b subunit: RAK1035_0845; succinate dehydrogenase membrane anchor subunit: RAK1035_0844; succinate dehydrogenase flavoprotein subunit: RAK1035_1141; succinate dehydrogenase iron-sulfur subunit: RAK1035_1138; succinate dehydrogenase subunit C: RAK1035_1139; succinate dehydrogenase subunit D: RAK1035_1140.
9. Fumarate <=> (S)-Malate. (S)-Malate <=> Fumarate + H2O (R01082, EC 4.2.1.2). Catalysed by fumarate hydratase, class II: RAK1035_2917.
10. (S)-Malate <=> Oxaloacetate. (S)-Malate + NAD+ <=> Oxaloacetate + NADH + H+ (R00342, EC 1.1.1.37). Catalysed by malate dehydrogenase: RAK1035_0673.

## Reaction sequence 4
1. beta-D-Glucose 6-phosphate => D-Glucono-1,5-lactone 6-phosphate. beta-D-Glucose 6-phosphate + NADP+ <=> D-Glucono-1,5-lactone 6-phosphate + NADPH + H+ (R02736, EC 1.1.1.363, 1.1.1.49). Catalysed by glucose-6-phosphate 1-dehydrogenase: RAK1035_1783, RAK1035_3413. Alternatively: beta-D-Glucose 6-phosphate + NAD+ <=> D-Glucono-1,5-lactone 6-phosphate + NADH + H+ (R10907, EC 1.1.1.363). Catalysed by glucose-6-phosphate 1-dehydrogenase: RAK1035_1783, RAK1035_3413.
2. D-Glucono-1,5-lactone 6-phosphate => 6-Phospho-D-gluconate. D-Glucono-1,5-lactone 6-phosphate + H2O <=> 6-Phospho-D-gluconate (R02035, EC 3.1.1.31). Catalysed by 6-phosphogluconolactonase: RAK1035_3414.
3. 6-Phospho-D-gluconate => D-Ribulose 5-phosphate. 6-Phospho-D-gluconate + NADP+ <=> D-Ribulose 5-phosphate + CO2 + NADPH + H+ (R01528, EC 1.1.1.44). Catalysed by 6-phosphogluconate dehydrogenase: RAK1035_3347. Alternatively: 6-Phospho-D-gluconate + NAD+ <=> D-Ribulose 5-phosphate + CO2 + NADH + H+ (R10221, EC 1.1.1.343). Catalysed by 6-phosphogluconate dehydrogenase: RAK1035_3347.

## Reaction sequence 5 (genes listed for only part of it)
1. D-Fructose 6-phosphate + D-Glyceraldehyde 3-phosphate <=> D-Erythrose 4-phosphate + D-Xylulose 5-phosphate (R01067, EC 2.2.1.1). Catalysed by transketolase: RAK1035_3563.
2. D-Erythrose 4-phosphate + D-Fructose 6-phosphate <=> Sedoheptulose 7-phosphate + D-Glyceraldehyde 3-phosphate. Sedoheptulose 7-phosphate + D-Glyceraldehyde 3-phosphate <=> D-Erythrose 4-phosphate + D-Fructose 6-phosphate (R08575, EC 2.2.1.2). Catalysed by transaldolase: RAK1035_2694.
3. Sedoheptulose 7-phosphate + D-Glyceraldehyde 3-phosphate <=> D-Ribose 5-phosphate + D-Xylulose 5-phosphate (R01641, EC 2.2.1.1). Catalysed by transketolase: RAK1035_3563.
4. D-Xylulose 5-phosphate <=> D-Ribulose 5-phosphate. D-Ribulose 5-phosphate <=> D-Xylulose 5-phosphate (R01529, EC 5.1.3.1). Catalysed by ribulose-phosphate 3-epimerase: RAK1035_0660.
5. D-Ribulose 5-phosphate <=> D-Ribose 5-phosphate. Reaction R01056. No gene is listed for this step.

## Reaction sequence 6
1. beta-D-Glucose 6-phosphate => D-Glucono-1,5-lactone 6-phosphate. Reaction R02736 (RAK1035_1783, RAK1035_3413), as in step 1 of reaction sequence 4.
2. D-Glucono-1,5-lactone 6-phosphate => 6-Phospho-D-gluconate. Reaction R02035 (RAK1035_3414), as in step 2 of reaction sequence 4.
3. 6-Phospho-D-gluconate => 2-Dehydro-3-deoxy-6-phospho-D-gluconate. 6-Phospho-D-gluconate <=> 2-Dehydro-3-deoxy-6-phospho-D-gluconate + H2O (R02036, EC 4.2.1.12). Catalysed by phosphogluconate dehydratase: RAK1035_1784.
4. 2-Dehydro-3-deoxy-6-phospho-D-gluconate <=> D-Glyceraldehyde 3-phosphate + Pyruvate (R05605, EC 4.1.2.14). Catalysed by 2-dehydro-3-deoxyphosphogluconate aldolase / (4S)-4-hydroxy-2-oxoglutarate aldolase: RAK1035_1785.

## Reaction sequence 7
1. Glycine + Lipoylprotein <=> [Protein]-S8-aminomethyldihydrolipoyllysine + CO2 (R03425, EC 1.4.4.2). Catalysed by glycine cleavage system P protein (glycine dehydrogenase): RAK1035_2541.
2. [Protein]-S8-aminomethyldihydrolipoyllysine + Tetrahydrofolate <=> Dihydrolipoylprotein + 5,10-Methylenetetrahydrofolate + Ammonia (R04125, EC 2.1.2.10). Catalysed by glycine cleavage system T protein (aminomethyltransferase): RAK1035_2452, RAK1035_2525, RAK1035_2878, RAK1035_2887.
3. Dihydrolipoylprotein => Lipoylprotein. Dihydrolipoylprotein + NAD+ <=> Lipoylprotein + NADH + H+ (R03815, EC 1.8.1.4). Catalysed by dihydrolipoyl dehydrogenase: RAK1035_0666, RAK1035_3780.
4. From the substrate of step 2: Glycine + Tetrahydrofolate => Ammonia + 5,10-Methylenetetrahydrofolate. Glycine + Tetrahydrofolate + NAD+ <=> 5,10-Methylenetetrahydrofolate + Ammonia + CO2 + NADH + H+ (R01221, EC 1.4.1.27). Catalysed by glycine cleavage system P protein (glycine dehydrogenase): RAK1035_2541; dihydrolipoyl dehydrogenase: RAK1035_0666, RAK1035_3780; glycine cleavage system T protein (aminomethyltransferase): RAK1035_2452, RAK1035_2525, RAK1035_2878, RAK1035_2887; glycine cleavage system H protein: RAK1035_2526.

## Reaction sequence 8
1. 3-Phospho-D-glycerate => 3-Phosphonooxypyruvate. 3-Phospho-D-glycerate + NAD+ <=> 3-Phosphonooxypyruvate + NADH + H+ (R01513, EC 1.1.1.95). Catalysed by D-3-phosphoglycerate dehydrogenase / 2-oxoglutarate reductase: RAK1035_1337.
2. 3-Phosphonooxypyruvate => O-Phospho-L-serine. O-Phospho-L-serine + 2-Oxoglutarate <=> 3-Phosphonooxypyruvate + L-Glutamate (R04173, EC 2.6.1.52). Catalysed by phosphoserine aminotransferase: RAK1035_1336.
3. O-Phospho-L-serine => L-Serine. O-Phospho-L-serine + H2O <=> L-Serine + Orthophosphate (R00582, EC 3.1.3.3). Catalysed by phosphoserine phosphatase: RAK1035_1335.

## Reaction sequence 9
1. L-Serine => O-Acetyl-L-serine. L-Serine + Acetyl-CoA <=> O-Acetyl-L-serine + CoA (R00586, EC 2.3.1.30). Catalysed by serine O-acetyltransferase: RAK1035_0026.
2. O-Acetyl-L-serine + Hydrogen sulfide => L-Cysteine. O-Acetyl-L-serine + Hydrogen sulfide <=> L-Cysteine + Acetate (R00897, EC 2.5.1.47). Catalysed by cysteine synthase: RAK1035_2927.

## Reaction sequence 10
1. (S)-Malate <=> Pyruvate + CO2. (S)-Malate + NADP+ <=> Pyruvate + CO2 + NADPH + H+ (R00216, EC 1.1.1.40). Catalysed by malate dehydrogenase (oxaloacetate-decarboxylating)(NADP+): RAK1035_2654.
2. Pyruvate => Phosphoenolpyruvate. ATP + Pyruvate + Orthophosphate <=> AMP + Phosphoenolpyruvate + Diphosphate (R00206, EC 2.7.9.1). Catalysed by pyruvate, orthophosphate dikinase: RAK1035_2475.

## Reaction sequence 11 (genes listed for only part of it)
1. Acetyl-CoA => Malonyl-CoA. ATP + Acetyl-CoA + HCO3- <=> ADP + Orthophosphate + Malonyl-CoA (R00742, EC 6.4.1.2). Catalysed by acetyl-CoA carboxylase, biotin carboxylase subunit: RAK1035_2562; acetyl-CoA carboxylase carboxyl transferase subunit alpha: RAK1035_3872; acetyl-CoA carboxylase carboxyl transferase subunit beta: RAK1035_3867; acetyl-CoA carboxylase biotin carboxyl carrier protein: RAK1035_2563.
2. Malonyl-CoA => 3-Oxopropanoate. Reaction R00740. No gene is listed for this step.
3. 3-Oxopropanoate => 3-Hydroxypropanoate. Reaction R09289. No gene is listed for this step.
4. 3-Hydroxypropanoate => 3-Hydroxypropionyl-CoA. Reaction R09286. No gene is listed for this step.
5. 3-Hydroxypropionyl-CoA => Propenoyl-CoA. 3-Hydroxypropionyl-CoA <=> Propenoyl-CoA + H2O (R03045, EC 4.2.1.17). Catalysed by 3-hydroxyacyl-CoA dehydrogenase / enoyl-CoA hydratase / 3-hydroxybutyryl-CoA epimerase: RAK1035_0791.
6. Propenoyl-CoA => Propanoyl-CoA. Reaction R00919. No gene is listed for this step.
7. Propanoyl-CoA => (S)-Methylmalonyl-CoA. Reaction R01859 (RAK1035_3912, RAK1035_3919), as in step 12 of reaction sequence 1.
8. (S)-Methylmalonyl-CoA => (R)-Methylmalonyl-CoA. Reaction R02765 (RAK1035_0473), as in step 13 of reaction sequence 1.
9. (R)-Methylmalonyl-CoA => Succinyl-CoA. Reaction R00833 (RAK1035_3908), as in step 14 of reaction sequence 1.
10. Succinyl-CoA <=> Succinate. Reaction R00406. No gene is listed for this step.
11. Succinate <=> Fumarate. Reaction R02164 (RAK1035_0843, RAK1035_0841, RAK1035_0845, RAK1035_0844, RAK1035_1141, RAK1035_1138, RAK1035_1139, RAK1035_1140), as in step 8 of reaction sequence 3.
12. Fumarate <=> (S)-Malate. Reaction R01082 (RAK1035_2917), as in step 9 of reaction sequence 3.
13. (S)-Malate <=> L-Malyl-CoA. Reaction R00406. No gene is listed for this step.
14. L-Malyl-CoA <=> Acetyl-CoA + Glyoxylate. Reaction R00473 (RAK1035_1037, RAK1035_2340), as in step 10 of reaction sequence 1.
15. From the product of step 6: Propanoyl-CoA <=> L-erythro-3-Methylmalyl-CoA. Reaction R00934 (RAK1035_1037, RAK1035_2340), as in step 9 of reaction sequence 1.
16. L-erythro-3-Methylmalyl-CoA <=> 2-Methylfumaryl-CoA. Reaction R05076 (RAK1035_0680), as in step 8 of reaction sequence 1.
17. 2-Methylfumaryl-CoA <=> 3-Methylfumaryl-CoA (R09283, EC 5.4.1.3). Catalysed by 2-methylfumaryl-CoA isomerase: RAK1035_2623.
18. 3-Methylfumaryl-CoA => (3S)-Citramalyl-CoA. 3-Methylfumaryl-CoA + H2O <=> (3S)-Citramalyl-CoA (R09282, EC 4.2.1.153). Catalysed by 3-methylfumaryl-CoA hydratase: RAK1035_0985.
19. (3S)-Citramalyl-CoA <=> Acetyl-CoA + Pyruvate (R00237, EC 4.1.3.25). Catalysed by malyl-CoA/(S)-citramalyl-CoA lyase: RAK1035_1037, RAK1035_2340.

## Reaction sequence 12 (genes listed for only part of it)
1. CO2 + D-Ribulose 1,5-bisphosphate => 3-Phospho-D-glycerate. Reaction R00024. No gene is listed for this step.
2. 3-Phospho-D-glycerate <=> 3-Phospho-D-glyceroyl phosphate. Reaction R01512 (RAK1035_3538), as in step 3 of reaction sequence 2.
3. 3-Phospho-D-glyceroyl phosphate <=> D-Glyceraldehyde 3-phosphate. Reaction R01061 (RAK1035_2424, RAK1035_2427, RAK1035_2648, RAK1035_4112), as in step 2 of reaction sequence 2. Alternatively: Reaction R01063 (RAK1035_4112), as in step 2 of reaction sequence 2.
4. D-Glyceraldehyde 3-phosphate <=> Glycerone phosphate. Reaction R01015 (RAK1035_3230), as in step 1 of reaction sequence 2.
5. D-Glyceraldehyde 3-phosphate + Glycerone phosphate <=> D-Fructose 1,6-bisphosphate. D-Fructose 1,6-bisphosphate <=> Glycerone phosphate + D-Glyceraldehyde 3-phosphate (R01068, EC 4.1.2.13). Catalysed by fructose-bisphosphate aldolase, class I: RAK1035_3539.
6. D-Fructose 1,6-bisphosphate => D-Fructose 6-phosphate. D-Fructose 1,6-bisphosphate + H2O <=> D-Fructose 6-phosphate + Orthophosphate (R00762, EC 3.1.3.11). Catalysed by fructose-1,6-bisphosphatase II / sedoheptulose-1,7-bisphosphatase: RAK1035_3826.
7. D-Fructose 6-phosphate + D-Glyceraldehyde 3-phosphate <=> D-Erythrose 4-phosphate + D-Xylulose 5-phosphate. Reaction R01067 (RAK1035_3563), as in step 1 of reaction sequence 5.
8. D-Erythrose 4-phosphate + Glycerone phosphate => Sedoheptulose 1,7-bisphosphate. Sedoheptulose 1,7-bisphosphate <=> Glycerone phosphate + D-Erythrose 4-phosphate (R01829, EC 4.1.2.13). Catalysed by fructose-bisphosphate aldolase, class I: RAK1035_3539.
9. From the product of step 7: D-Erythrose 4-phosphate + D-Fructose 6-phosphate <=> Sedoheptulose 7-phosphate + D-Glyceraldehyde 3-phosphate. Reaction R08575 (RAK1035_2694), as in step 2 of reaction sequence 5.
10. From the product of step 8: Sedoheptulose 1,7-bisphosphate => Sedoheptulose 7-phosphate. Sedoheptulose 1,7-bisphosphate + H2O <=> Sedoheptulose 7-phosphate + Orthophosphate (R01845, EC 3.1.3.11, 3.1.3.37). Catalysed by fructose-1,6-bisphosphatase II / sedoheptulose-1,7-bisphosphatase: RAK1035_3826.
11. Sedoheptulose 7-phosphate + D-Glyceraldehyde 3-phosphate <=> D-Ribose 5-phosphate + D-Xylulose 5-phosphate. Reaction R01641 (RAK1035_3563), as in step 3 of reaction sequence 5.
12. D-Ribose 5-phosphate <=> D-Ribulose 5-phosphate. Reaction R01056. No gene is listed for this step.
13. From the product of step 11: D-Xylulose 5-phosphate <=> D-Ribulose 5-phosphate. Reaction R01529 (RAK1035_0660), as in step 4 of reaction sequence 5.
14. D-Ribulose 5-phosphate => D-Ribulose 1,5-bisphosphate. Reaction R01523. No gene is listed for this step.

## Reaction sequence 13 (genes listed for only part of it)
1. alpha-D-Glucose => alpha-D-Glucose 6-phosphate. ATP + alpha-D-Glucose <=> ADP + alpha-D-Glucose 6-phosphate (R01786, EC 2.7.1.2). Catalysed by glucokinase: RAK1035_1433.
2. alpha-D-Glucose 6-phosphate <=> D-Fructose 6-phosphate (R13199, EC 5.3.1.9). Catalysed by glucose-6-phosphate isomerase: RAK1035_3415.
3. D-Fructose 6-phosphate => D-Fructose 1,6-bisphosphate. Reaction R00756 or R05805. No gene is listed for this step.
4. D-Fructose 1,6-bisphosphate <=> Glycerone phosphate + D-Glyceraldehyde 3-phosphate. Reaction R01068 (RAK1035_3539), as in step 5 of reaction sequence 12.
5. Glycerone phosphate <=> D-Glyceraldehyde 3-phosphate. Reaction R01015 (RAK1035_3230), as in step 1 of reaction sequence 2.
6. D-Glyceraldehyde 3-phosphate <=> 3-Phospho-D-glyceroyl phosphate. Reaction R01061 (RAK1035_2424, RAK1035_2427, RAK1035_2648, RAK1035_4112), as in step 2 of reaction sequence 2. Alternatively: Reaction R01063 (RAK1035_4112), as in step 2 of reaction sequence 2.
7. 3-Phospho-D-glyceroyl phosphate <=> 3-Phospho-D-glycerate. Reaction R01512 (RAK1035_3538), as in step 3 of reaction sequence 2.
8. 3-Phospho-D-glycerate <=> 2-Phospho-D-glycerate. Reaction R01518 (RAK1035_3720), as in step 4 of reaction sequence 2.
9. 2-Phospho-D-glycerate <=> Phosphoenolpyruvate. Reaction R00658 (RAK1035_3647), as in step 5 of reaction sequence 2.
10. Phosphoenolpyruvate => Pyruvate. Reaction R00200 (RAK1035_0708), as in step 6 of reaction sequence 2.

## Reaction sequence 14 (genes listed for only part of it)
1. Glycine => L-Serine. 5,10-Methylenetetrahydrofolate + Glycine + H2O <=> Tetrahydrofolate + L-Serine (R00945, EC 2.1.2.1). Catalysed by glycine hydroxymethyltransferase: RAK1035_0118, RAK1035_2660.
2. L-Serine => Hydroxypyruvate. L-Serine + Glyoxylate <=> Hydroxypyruvate + Glycine (R00588, EC 2.6.1.45). Catalysed by alanine-glyoxylate transaminase / serine-glyoxylate transaminase / serine-pyruvate transaminase: RAK1035_0940, RAK1035_1251, RAK1035_2341, RAK1035_2561.
3. Hydroxypyruvate => D-Glycerate. Reaction R01388. No gene is listed for this step.
4. D-Glycerate => 2-Phospho-D-glycerate. D-Glycerate + ATP <=> 2-Phospho-D-glycerate + ADP (R08572, EC 2.7.1.165). Catalysed by glycerate 2-kinase: RAK1035_0699.
5. 2-Phospho-D-glycerate <=> Phosphoenolpyruvate. Reaction R00658 (RAK1035_3647), as in step 5 of reaction sequence 2.
6. Phosphoenolpyruvate => Oxaloacetate. Reaction R00345. No gene is listed for this step.
7. Oxaloacetate <=> (S)-Malate. Reaction R00342 (RAK1035_0673), as in step 10 of reaction sequence 3.
8. (S)-Malate => L-Malyl-CoA. ATP + (S)-Malate + CoA <=> ADP + Orthophosphate + L-Malyl-CoA (R01256, EC 6.2.1.9). Catalysed by malate-CoA ligase subunit alpha: RAK1035_2338; malate-CoA ligase subunit beta: RAK1035_2339, RAK1035_3888.
9. L-Malyl-CoA <=> Glyoxylate. Reaction R00473 (RAK1035_1037, RAK1035_2340), as in step 10 of reaction sequence 1.
10. Glyoxylate => Glycine. Reaction R00588 (RAK1035_0940, RAK1035_1251, RAK1035_2341, RAK1035_2561), as in step 2 of reaction sequence 14.

## Reaction sequence 15 (genes listed for only part of it)
1. D-Ribulose 1,5-bisphosphate => 2-Phosphoglycolate + 3-Phospho-D-glycerate. Reaction R03140. No gene is listed for this step.
2. 2-Phosphoglycolate => Glycolate. Reaction R01334. No gene is listed for this step.
3. Glycolate + Oxygen => Glyoxylate + Hydrogen peroxide. Reaction R00475. No gene is listed for this step.
4. Hydrogen peroxide => Oxygen. 2 Hydrogen peroxide <=> Oxygen + 2 H2O (R00009, EC 1.11.1.6). Catalysed by catalase: RAK1035_2177.
5. From the product of step 3: Glyoxylate + L-Glutamate => 2-Oxoglutarate + Glycine. Glycine + 2-Oxoglutarate <=> Glyoxylate + L-Glutamate (R00372, EC 2.6.1.44). Catalysed by alanine-glyoxylate transaminase / serine-glyoxylate transaminase / serine-pyruvate transaminase: RAK1035_0940, RAK1035_1251, RAK1035_2341, RAK1035_2561.
  Alternative to step 5: Glyoxylate => Glycine. L-Alanine + Glyoxylate <=> Pyruvate + Glycine (R00369, EC 2.6.1.44). Catalysed by alanine-glyoxylate transaminase / serine-glyoxylate transaminase / serine-pyruvate transaminase: RAK1035_0940, RAK1035_1251, RAK1035_2341, RAK1035_2561.
6. Glycine => L-Serine. Reaction R00945 (RAK1035_0118, RAK1035_2660), as in step 1 of reaction sequence 14.
7. L-Serine + Glyoxylate => Hydroxypyruvate + Glycine. Reaction R00588 (RAK1035_0940, RAK1035_1251, RAK1035_2341, RAK1035_2561), as in step 2 of reaction sequence 14.
8. Hydroxypyruvate => D-Glycerate. Reaction R01388 or R01392. No gene is listed for this step.
9. D-Glycerate => 3-Phospho-D-glycerate. Reaction R01514. No gene is listed for this step.
10. From the product of step 7: Glycine => Ammonia. Reaction R01221 (RAK1035_2541, RAK1035_0666, RAK1035_3780, RAK1035_2452, RAK1035_2525, RAK1035_2878, RAK1035_2887, RAK1035_2526), as in step 4 of reaction sequence 7.

## Further reactions
  Crotonoyl-CoA <=> (S)-3-Hydroxybutanoyl-CoA. (S)-3-Hydroxybutanoyl-CoA <=> Crotonoyl-CoA + H2O (R03026, EC 4.2.1.150, 4.2.1.17). Catalysed by short-chain-enoyl-CoA hydratase: RAK1035_1247, RAK1035_1496; 3-hydroxyacyl-CoA dehydrogenase / enoyl-CoA hydratase / 3-hydroxybutyryl-CoA epimerase: RAK1035_0791.
  (S)-3-Hydroxybutanoyl-CoA <=> Acetoacetyl-CoA. (S)-3-Hydroxybutanoyl-CoA + NAD+ <=> Acetoacetyl-CoA + NADH + H+ (R01975, EC 1.1.1.35). Catalysed by 3-hydroxyacyl-CoA dehydrogenase / enoyl-CoA hydratase / 3-hydroxybutyryl-CoA epimerase: RAK1035_0791; 3-hydroxyacyl-CoA dehydrogenase: RAK1035_2582.
  Pyruvate => Oxaloacetate. ATP + Pyruvate + HCO3- <=> ADP + Orthophosphate + Oxaloacetate (R00344, EC 6.4.1.1). Catalysed by pyruvate carboxylase: RAK1035_3695.
  Acetate <=> Acetyl phosphate. ATP + Acetate <=> ADP + Acetyl phosphate (R00315, EC 2.7.2.1). Catalysed by acetate kinase: RAK1035_0732.
  Acetate => Acetyl-CoA. ATP + Acetate + CoA <=> AMP + Diphosphate + Acetyl-CoA (R00235, EC 6.2.1.1). Catalysed by acetyl-CoA synthetase: RAK1035_0532, RAK1035_3098.
  Formate + Tetrahydrofolate => 10-Formyltetrahydrofolate. Tetrahydrofolate + Formate + ATP <=> ADP + Orthophosphate + 10-Formyltetrahydrofolate (R00943, EC 6.3.4.3). Catalysed by formate--tetrahydrofolate ligase: RAK1035_1210.
  10-Formyltetrahydrofolate => 5,10-Methenyltetrahydrofolate. 5,10-Methenyltetrahydrofolate + H2O <=> 10-Formyltetrahydrofolate + H+ (R01655, EC 3.5.4.9). Catalysed by methylenetetrahydrofolate dehydrogenase (NADP+) / methenyltetrahydrofolate cyclohydrolase: RAK1035_1211.
  5,10-Methenyltetrahydrofolate => 5,10-Methylenetetrahydrofolate. 5,10-Methylenetetrahydrofolate + NADP+ <=> 5,10-Methenyltetrahydrofolate + NADPH (R01220, EC 1.5.1.5). Catalysed by methylenetetrahydrofolate dehydrogenase (NADP+) / methenyltetrahydrofolate cyclohydrolase: RAK1035_1211.
  5,10-Methylenetetrahydrofolate => 5-Methyltetrahydrofolate. 5-Methyltetrahydrofolate + NAD+ <=> 5,10-Methylenetetrahydrofolate + NADH + H+ (R07168, EC 1.5.1.54). Catalysed by methylenetetrahydrofolate reductase (NADH): RAK1035_0059, RAK1035_2855.
  3-Oxopropanoate => Acetyl-CoA. 3-Oxopropanoate + CoA + NAD+ <=> Acetyl-CoA + CO2 + NADH + H+ (R00705, EC 1.2.1.18, 1.2.1.27). Catalysed by malonate-semialdehyde dehydrogenase (acetylating) / methylmalonate-semialdehyde dehydrogenase: RAK1035_2420.
  3-Oxopropanoate => Acetyl-CoA. 3-Oxopropanoate + CoA + NADP+ <=> Acetyl-CoA + CO2 + NADPH + H+ (R00706, EC 1.2.1.18). Catalysed by malonate-semialdehyde dehydrogenase (acetylating) / methylmalonate-semialdehyde dehydrogenase: RAK1035_2420.
  Trimethylamine => 2-(Methylthio)ethanesulfonate. Trimethylamine + Coenzyme M <=> 2-(Methylthio)ethanesulfonate + Dimethylamine (R09124, EC 2.1.1.250). Catalysed by trimethylamine---corrinoid protein Co-methyltransferase: RAK1035_1553, RAK1035_2714, RAK1035_2827, RAK1035_3359, RAK1035_3504.
  Oxaloacetate => Phosphoenolpyruvate. ATP + Oxaloacetate <=> ADP + Phosphoenolpyruvate + CO2 (R00341, EC 4.1.1.49). Catalysed by phosphoenolpyruvate carboxykinase (ATP): RAK1035_2125, RAK1035_2348.
  D-Ribose 5-phosphate <=> 5-Phospho-alpha-D-ribose 1-diphosphate. ATP + D-Ribose 5-phosphate <=> AMP + 5-Phospho-alpha-D-ribose 1-diphosphate (R01049, EC 2.7.6.1). Catalysed by ribose-phosphate pyrophosphokinase: RAK1035_2003, RAK1035_4096.
  2-Oxoglutarate <=> L-Glutamate. L-Glutamate + NADP+ + H2O <=> 2-Oxoglutarate + Ammonia + NADPH + H+ (R00248, EC 1.4.1.3). Catalysed by glutamate dehydrogenase (NAD(P)+): RAK1035_3816.
  (Z)-But-2-ene-1,2,3-tricarboxylate <=> (2S,3R)-3-Hydroxybutane-1,2,3-tricarboxylate. (2S,3R)-3-Hydroxybutane-1,2,3-tricarboxylate <=> (Z)-But-2-ene-1,2,3-tricarboxylate + H2O (R04425, EC 4.2.1.99). Catalysed by aconitate hydratase A / 2-methylisocitrate dehydratase: RAK1035_3660.
  (S)-Malate <=> Acetyl-CoA + Glyoxylate. (S)-Malate + CoA <=> Acetyl-CoA + H2O + Glyoxylate (R00472, EC 2.3.3.9). Catalysed by malate synthase: RAK1035_3849.
  Pyruvate => Acetyl-CoA. Pyruvate + CoA + NAD+ <=> Acetyl-CoA + CO2 + NADH + H+ (R00209, EC 1.2.1.104). Catalysed by pyruvate dehydrogenase E1 component subunit alpha: RAK1035_2330; pyruvate dehydrogenase E1 component subunit beta: RAK1035_2331; dihydrolipoyl dehydrogenase: RAK1035_0666, RAK1035_3780; pyruvate dehydrogenase E2 component (dihydrolipoyllysine-residue acetyltransferase): RAK1035_2332.
  (S)-3-Hydroxybutanoyl-CoA <=> Acetoacetyl-CoA. (S)-3-Hydroxybutanoyl-CoA + NADP+ <=> Acetoacetyl-CoA + NADPH + H+ (R01976, EC 1.1.1.157). Catalysed by 3-hydroxybutyryl-CoA dehydrogenase: RAK1035_2133.
  2-Oxoglutarate => Succinyl-CoA. 2-Oxoglutarate + CoA + NAD+ <=> Succinyl-CoA + CO2 + NADH + H+ (R08549, EC 1.2.1.105). Catalysed by 2-oxoglutarate dehydrogenase E1 component: RAK1035_0669; dihydrolipoyl dehydrogenase: RAK1035_0666, RAK1035_3780; 2-oxoglutarate dehydrogenase E2 component (dihydrolipoamide succinyltransferase): RAK1035_0668.
  alpha-D-Glucose 6-phosphate <=> beta-D-Fructose 6-phosphate (R02740, EC 5.3.1.9). Catalysed by glucose-6-phosphate isomerase: RAK1035_3415.
  L-Serine => Ammonia + Pyruvate. L-Serine <=> Pyruvate + Ammonia (R00220, EC 4.3.1.17, 4.3.1.19). Catalysed by L-serine dehydratase: RAK1035_0712; threonine dehydratase: RAK1035_0052, RAK1035_0497, RAK1035_0629, RAK1035_0973, RAK1035_1102.
  Ammonia => Carbamoyl phosphate. ATP + Ammonia + HCO3- <=> ADP + Carbamoyl phosphate + H2O (R00150, EC 2.7.2.2). Catalysed by carbamate kinase: RAK1035_4114.
  Formate => CO2. Formate + NAD+ <=> H+ + CO2 + NADH (R00519, EC 1.17.1.9). Catalysed by formate dehydrogenase major subunit: RAK1035_2035, RAK1035_2779, RAK1035_3687; formate dehydrogenase iron-sulfur subunit: RAK1035_2036, RAK1035_2778; formate dehydrogenase subunit delta: RAK1035_2781; formate dehydrogenase subunit gamma: RAK1035_2037, RAK1035_2777; formate dehydrogenase beta subunit: RAK1035_2497.
  Dimethylamine => Methylamine. Dimethylamine + H2O + Electron-transferring flavoprotein <=> Methylamine + Formaldehyde + Reduced electron-transferring flavoprotein (R01588, EC 1.5.8.1). Catalysed by dimethylamine/trimethylamine dehydrogenase: RAK1035_2462.
  Trimethylamine => Dimethylamine. Trimethylamine + H2O + Electron-transferring flavoprotein <=> Dimethylamine + Formaldehyde + Reduced electron-transferring flavoprotein (R02511, EC 1.5.8.2). Catalysed by dimethylamine/trimethylamine dehydrogenase: RAK1035_2462.
  Formaldehyde => Formate. S-Formylglutathione + H2O <=> Formate + Glutathione (R00527, EC 3.1.2.12). Catalysed by S-formylglutathione hydrolase: RAK1035_0959.
  Formaldehyde => Formate. S-(Hydroxymethyl)glutathione + NAD+ <=> S-Formylglutathione + NADH + H+ (R06983, EC 1.1.1.284). Catalysed by S-(hydroxymethyl)glutathione dehydrogenase / alcohol dehydrogenase: RAK1035_0835, RAK1035_1699.

The pathway described above: Carbon metabolism - Roseovarius sp. AK1035
KEGG pathway rok01200
Class: Pathway map

## Modules complete in this genome
  Serine biosynthesis, glycerate-3P => serine (M00020)
  Cysteine biosynthesis, serine => cysteine (M00021)
  Citrate cycle, first carbon oxidation, oxaloacetate => 2-oxoglutarate (M00010)
  Citrate cycle, second carbon oxidation, 2-oxoglutarate => oxaloacetate (M00011)
  Glycolysis, core module involving three-carbon compounds (M00002)
  PRPP biosynthesis, ribose-5P => PRPP (M00005)
  Pentose phosphate pathway, oxidative phase, glucose-6P => ribulose-5P (M00006)
  Pentose phosphate pathway, non-oxidative phase, fructose-6P => ribose-5P (M00007)
  Entner-Doudoroff pathway, glucose-6P => glyceraldehyde-3P + pyruvate (M00008)
  Citrate cycle (TCA cycle, Krebs cycle) (M00009)
  Ethylmalonyl pathway (M00373)
  Propanoyl-CoA metabolism, propanoyl-CoA => succinyl-CoA (M00741)
  Glycine cleavage system (M00621)
  Pyruvate oxidation, pyruvate => acetyl-CoA (M00307)
  CAM (Crassulacean acid metabolism), light (M00169)
